One subsystem of Model Exported from COBRA Toolbox (hongzhonglu/yeast_GEM_multi_omics_analysis), a genome-scale metabolic model of Saccharomyces cerevisiae S288C: 40 reactions.

- ceramide-2' (C24) (s_0487) <-> ceramide-2' (C24) (s_0488) in the cytoplasm. ceramide-2' (sphinganine:n-C24:0OH) transport, no gene assigned.
- ceramide-2' (C26) (s_0490) <-> ceramide-2' (C26) (s_0491) in the cytoplasm. ceramide-2' (sphinganine:n-C26:0OH) transport, no gene assigned.
- ceramide-3 (C24) (s_0493) <-> ceramide-3 (C24) (s_0494) in the cytoplasm. ceramide-3 (Phytosphingosine:n-C24:0OH) transport, no gene assigned.
- ceramide-3 (C26) (s_0496) <-> ceramide-3 (C26) (s_0497) in the cytoplasm. ceramide-3 (Phytosphingosine:n-C26:0OH) transport, no gene assigned.
- ceramide-1 (C24) (s_0476) <-> ceramide-1 (C24) (s_0475) in the cytoplasm. ceramide transport, no gene assigned.
- ceramide-2 (C24) (s_0482) <-> ceramide-2 (C24) (s_0481) in the cytoplasm. ceramide transport, no gene assigned.
- ceramide-4 (C24) (s_0500) <-> ceramide-4 (C24) (s_0499) in the cytoplasm. ceramide transport, no gene assigned.
- ceramide-1 (C26) (s_0479) <-> ceramide-1 (C26) (s_0478) in the cytoplasm. ceramide transport, no gene assigned.
- ceramide-2 (C26) (s_0485) <-> ceramide-2 (C26) (s_0484) in the cytoplasm. ceramide transport, no gene assigned.
- ceramide-4 (C26) (s_0503) <-> ceramide-4 (C26) (s_0502) in the cytoplasm. ceramide transport, no gene assigned.
- inositol-P-ceramide A (C24) (s_0895) <-> inositol-P-ceramide A (C24) (s_0894) in the cytoplasm. IPC transport, no gene assigned.
- inositol-P-ceramide B (C24) (s_0901) <-> inositol-P-ceramide B (C24) (s_0900) in the cytoplasm. IPC transport, no gene assigned.
- inositol-P-ceramide B' (C24) (s_0907) <-> inositol-P-ceramide B' (C24) (s_0906) in the cytoplasm. IPC transport, no gene assigned.
- inositol-P-ceramide C (C24) (s_0913) <-> inositol-P-ceramide C (C24) (s_0912) in the cytoplasm. IPC transport, no gene assigned.
- inositol-P-ceramide D (C24) (s_0919) <-> inositol-P-ceramide D (C24) (s_0918) in the cytoplasm. IPC transport, no gene assigned.
- inositol-P-ceramide A (C26) (s_0898) <-> inositol-P-ceramide A (C26) (s_0897) in the cytoplasm. IPC transport, no gene assigned.
- inositol-P-ceramide B (C26) (s_0904) <-> inositol-P-ceramide B (C26) (s_0903) in the cytoplasm. IPC transport, no gene assigned.
- inositol-P-ceramide B' (C26) (s_0910) <-> inositol-P-ceramide B' (C26) (s_0909) in the cytoplasm. IPC transport, no gene assigned.
- inositol-P-ceramide C (C26) (s_0916) <-> inositol-P-ceramide C (C26) (s_0915) in the cytoplasm. IPC transport, no gene assigned.
- inositol-P-ceramide D (C26) (s_0922) <-> inositol-P-ceramide D (C26) (s_0921) in the cytoplasm. IPC transport, no gene assigned.
- inositol phosphomannosylinositol phosphoceramide A (C24) (s_0862) <-> inositol phosphomannosylinositol phosphoceramide A (C24) (s_0861) in the cytoplasm. M(IP)2C transport, no gene assigned.
- inositol phosphomannosylinositol phosphoceramide B (C24) (s_0868) <-> inositol phosphomannosylinositol phosphoceramide B (C24) (s_0867) in the cytoplasm. M(IP)2C transport, no gene assigned.
- inositol phosphomannosylinositol phosphoceramide B' (C24) (s_0874) <-> inositol phosphomannosylinositol phosphoceramide B' (C24) (s_0873) in the cytoplasm. M(IP)2C transport, no gene assigned.
- inositol phosphomannosylinositol phosphoceramide C (C24) (s_0880) <-> inositol phosphomannosylinositol phosphoceramide C (C24) (s_0879) in the cytoplasm. M(IP)2C transport, no gene assigned.
- inositol phosphomannosylinositol phosphoceramide D (C24) (s_0886) <-> inositol phosphomannosylinositol phosphoceramide D (C24) (s_0885) in the cytoplasm. M(IP)2C transport, no gene assigned.
- inositol phosphomannosylinositol phosphoceramide A (C26) (s_0865) <-> inositol phosphomannosylinositol phosphoceramide A (C26) (s_0864) in the cytoplasm. M(IP)2C transport, no gene assigned.
- inositol phosphomannosylinositol phosphoceramide B (C26) (s_0871) <-> inositol phosphomannosylinositol phosphoceramide B (C26) (s_0870) in the cytoplasm. M(IP)2C transport, no gene assigned.
- inositol phosphomannosylinositol phosphoceramide B' (C26) (s_0877) <-> inositol phosphomannosylinositol phosphoceramide B' (C26) (s_0876) in the cytoplasm. M(IP)2C transport, no gene assigned.
- inositol phosphomannosylinositol phosphoceramide C (C26) (s_0883) <-> inositol phosphomannosylinositol phosphoceramide C (C26) (s_0882) in the cytoplasm. M(IP)2C transport, no gene assigned.
- inositol phosphomannosylinositol phosphoceramide D (C26) (s_0889) <-> inositol phosphomannosylinositol phosphoceramide D (C26) (s_0888) in the cytoplasm. M(IP)2C transport, no gene assigned.
- mannosylinositol phosphorylceramide A (C24) (s_1117) <-> mannosylinositol phosphorylceramide A (C24) (s_1116) in the cytoplasm. MIPC transport, no gene assigned.
- mannosylinositol phosphorylceramide B (C24) (s_1123) <-> mannosylinositol phosphorylceramide B (C24) (s_1122) in the cytoplasm. MIPC transport, no gene assigned.
- mannosylinositol phosphorylceramide B' (C24) (s_1129) <-> mannosylinositol phosphorylceramide B' (C24) (s_1128) in the cytoplasm. MIPC transport, no gene assigned.
- mannosylinositol phosphorylceramide C (C24) (s_1135) <-> mannosylinositol phosphorylceramide C (C24) (s_1134) in the cytoplasm. MIPC transport, no gene assigned.
- mannosylinositol phosphorylceramide D (C24) (s_1141) <-> mannosylinositol phosphorylceramide D (C24) (s_1140) in the cytoplasm. MIPC transport, no gene assigned.
- mannosylinositol phosphorylceramide A (C26) (s_1120) <-> mannosylinositol phosphorylceramide A (C26) (s_1119) in the cytoplasm. MIPC transport, no gene assigned.
- mannosylinositol phosphorylceramide B (C26) (s_1126) <-> mannosylinositol phosphorylceramide B (C26) (s_1125) in the cytoplasm. MIPC transport, no gene assigned.
- mannosylinositol phosphorylceramide B' (C26) (s_1132) <-> mannosylinositol phosphorylceramide B' (C26) (s_1131) in the cytoplasm. MIPC transport, no gene assigned.
- mannosylinositol phosphorylceramide C (C26) (s_1138) <-> mannosylinositol phosphorylceramide C (C26) (s_1137) in the cytoplasm. MIPC transport, no gene assigned.
- mannosylinositol phosphorylceramide D (C26) (s_1144) <-> mannosylinositol phosphorylceramide D (C26) (s_1143) in the cytoplasm. MIPC transport, no gene assigned.

Subsystem: Transport [er, g]